A KEGG organism pathway
Organism: Corynebacterium diphtheriae PW8 (Prokaryotes > Bacteria > Actinomycetota > Corynebacterium)
The steps and any description are KEGG's general ones. This genome's genes are matched to them by orthology.

[Reaction sequence 1]
Step 1: 3-Phospho-D-glycerate => 3-Phosphonooxypyruvate. 3-Phospho-D-glycerate + NAD+ <=> 3-Phosphonooxypyruvate + NADH + H+ (R01513, EC 1.1.1.95). Catalysed by D-3-phosphoglycerate dehydrogenase / 2-oxoglutarate reductase: serA (CDPW8_1080).
Step 2: 3-Phosphonooxypyruvate => O-Phospho-L-serine. O-Phospho-L-serine + 2-Oxoglutarate <=> 3-Phosphonooxypyruvate + L-Glutamate (R04173, EC 2.6.1.52). Catalysed by phosphoserine aminotransferase: serC (CDPW8_0779).
Step 3: O-Phospho-L-serine => L-Serine. O-Phospho-L-serine + H2O <=> L-Serine + Orthophosphate (R00582, EC 3.1.3.3). Catalysed by phosphoserine phosphatase: serB (CDPW8_1835).

[Reaction sequence 2 (genes listed for only part of it)]
Step 1: D-Ribulose 5-phosphate + Formaldehyde => D-arabino-Hex-3-ulose 6-phosphate. Reaction R05338. No gene is listed for this step.
Step 2: D-arabino-Hex-3-ulose 6-phosphate => D-Fructose 6-phosphate. Reaction R05339. No gene is listed for this step.
Step 3: D-Fructose 6-phosphate => D-Fructose 1,6-bisphosphate. ATP + D-Fructose 6-phosphate <=> ADP + D-Fructose 1,6-bisphosphate (R00756, EC 2.7.1.11). Catalysed by ATP-dependent phosphofructokinase / diphosphate-dependent phosphofructokinase: pfkA (CDPW8_1064).
Step 4: D-Fructose 1,6-bisphosphate <=> D-Glyceraldehyde 3-phosphate. D-Fructose 1,6-bisphosphate <=> Glycerone phosphate + D-Glyceraldehyde 3-phosphate (R01068, EC 4.1.2.13). Catalysed by fructose-bisphosphate aldolase, class II: fda (CDPW8_2050).

[Further reactions]
Glycine => L-Serine. 5,10-Methylenetetrahydrofolate + Glycine + H2O <=> Tetrahydrofolate + L-Serine (R00945, EC 2.1.2.1). Catalysed by glycine hydroxymethyltransferase: glyA (CDPW8_0898).
2-Phospho-D-glycerate <=> Phosphoenolpyruvate. 2-Phospho-D-glycerate <=> Phosphoenolpyruvate + H2O (R00658, EC 4.2.1.11). Catalysed by enolase 1/2/3: eno (CDPW8_0884).
Phosphoenolpyruvate => Oxaloacetate. Orthophosphate + Oxaloacetate <=> H2O + Phosphoenolpyruvate + CO2 (R00345, EC 4.1.1.31). Catalysed by phosphoenolpyruvate carboxylase: ppc (CDPW8_1100).
Oxaloacetate => (S)-Malate. (S)-Malate + NAD+ <=> Oxaloacetate + NADH + H+ (R00342, EC 1.1.1.37). Catalysed by malate dehydrogenase: mdh (CDPW8_1780).
Acetate <=> Acetyl phosphate. ATP + Acetate <=> ADP + Acetyl phosphate (R00315, EC 2.7.2.1). Catalysed by acetate kinase: ackA (CDPW8_2023).
Acetyl phosphate <=> Acetyl-CoA. Acetyl-CoA + Orthophosphate <=> CoA + Acetyl phosphate (R00230, EC 2.3.1.8). Catalysed by phosphate acetyltransferase: pta (CDPW8_2024).
(2R)-3-Sulfolactate => 3-Sulfopyruvate. (2R)-3-Sulfolactate + NAD+ <=> 3-Sulfopyruvate + NADH + H+ (R07136, EC 1.1.1.37). Catalysed by malate dehydrogenase: mdh.
D-Fructose 1,6-bisphosphate => D-Fructose 6-phosphate. D-Fructose 1,6-bisphosphate + H2O <=> D-Fructose 6-phosphate + Orthophosphate (R00762, EC 3.1.3.11). Catalysed by fructose-1,6-bisphosphatase II: fbp (CDPW8_0905).
L-Serine => 5,10-Methylenetetrahydromethanopterin. L-Serine + 5,6,7,8-Tetrahydromethanopterin <=> 5,10-Methylenetetrahydromethanopterin + Glycine + H2O (R09099, EC 2.1.2.1). Catalysed by glycine hydroxymethyltransferase: glyA.
2-Phospho-D-glycerate <=> 3-Phospho-D-glycerate (R01518, EC 5.4.2.11). Catalysed by 2,3-bisphosphoglycerate-dependent phosphoglycerate mutase: gpmA (CDPW8_0389).

[Compounds on the reference map, across all species]
CO2; Pyruvate; Acetyl-CoA; Acetate; Oxaloacetate; Glycine; Glyoxylate; Formate; L-Serine; Formaldehyde; Phosphoenolpyruvate; L-Tyrosine; D-Fructose 6-phosphate; Tetrahydrofolate; Glycerone phosphate; D-Glyceraldehyde 3-phosphate; Methanol; 5,10-Methylenetetrahydrofolate; (S)-Malate; Hydroxypyruvate; Glycerone; 3-Phospho-D-glycerate; D-Ribulose 5-phosphate; Methylamine; Acetyl phosphate; D-Xylulose 5-phosphate; CO; D-Glycerate; 2-Oxoadipate; D-Fructose 1,6-bisphosphate; Tyramine; Dimethylamine; Trimethylamine; Sulfoacetaldehyde; 2-Phospho-D-glycerate; Methanofuran; Coenzyme F420; Formylmethanofuran; O-Phospho-L-serine; S-Formylglutathione; N-Methyl-L-glutamate; Reduced coenzyme F420; Trimethylamine N-oxide; 5,6,7,8-Tetrahydromethanopterin; 5-Formyl-5,6,7,8-tetrahydromethanopterin; Methane; 3-Phosphonooxypyruvate; Coenzyme M; 2-(Methylthio)ethanesulfonate; 5,10-Methenyltetrahydromethanopterin; L-Malyl-CoA; 5,10-Methylenetetrahydromethanopterin; 5-Methyl-5,6,7,8-tetrahydromethanopterin; Coenzyme B; 5-Amino-6-(1-D-ribitylamino)uracil; Coenzyme M 7-mercaptoheptanoylthreonine-phosphate heterodisulfide; 3-Sulfopyruvate; D-arabino-Hex-3-ulose 6-phosphate; (2R)-O-Phospho-3-sulfolactate; (2R)-3-Sulfolactate; S-(Hydroxymethyl)glutathione; (R)-(Homo)2-citrate; 2-Oxopimelate; 2-Oxosuberate; 7-Oxoheptanoic acid; 7-Mercaptoheptanoic acid; 7-Mercaptoheptanoylthreonine; (-)-threo-Iso(homo)2-citrate; (R)-(Homo)3-citrate; (-)-threo-Iso(homo)3-citrate; 5-Methyl-H4SPT; Tetrahydrosarcinapterin; Coenzyme F420-3; Coenzyme F420-1; Coenzyme F420-0; 7,8-Didemethyl-8-hydroxy-5-deazariboflavin; (2S)-Lactyl-2-diphospho-5'-guanosine; (2S)-2-Phospholactate; cis-(Homo)2-aconitate; cis-(Homo)3-aconitate; gamma-Glutamyltyramine; (5-Formylfuran-3-yl)methyl phosphate; [5-(Aminomethyl)furan-3-yl]methyl phosphate; [5-(Aminomethyl)furan-3-yl]methyl diphosphate; (4-{4-[2-(gamma-L-Glutamylamino)ethyl]phenoxymethyl}furan-2-yl)methanamine; 5-Amino-5-(4-hydroxybenzyl)-6-(D-ribitylimino)-5,6-dihydrouracil; Dehydro coenzyme F420-0; Enolpyruvoyl-2-diphospho-5'-guanosine

The pathway described above: Methane metabolism - Corynebacterium diphtheriae PW8
KEGG pathway cdw00680
Class: Metabolism > Energy metabolism

Methane is metabolized principally by methanotrophs and methanogens in the global carbon cycle. Methanotrophs consume methane as the only source of carbon, while methanogens produce methane as a metabolic byproduct. Methylotrophs, which are microorganisms that can obtain energy for growth by oxidizing one-carbon compounds, such as methanol and methane, are situated between methanotrophs and methanogens. Methanogens can obtain energy for growth by converting a limited number of substrates to methane under anaerobic conditions. Three types of methanogenic pathways are known: CO2 to methane, methanol to methane, and acetate to methane. Methanogens use 2-mercaptoethanesulfonate (CoM; coenzyme M) as the terminal methyl carrier in methanogenesis and have four enzymes for CoM biosynthesis. Coenzyme B-Coenzyme M heterodisulfide reductase (Hdr), requiring for the final reaction steps of methanogenic pathway, is divided into two types: cytoplasmic HdrABC in most methanogens and membrane-bound HdrED in Methanosarcina species. In methanotrophs and methyltrophs methane is oxidized to form formaldehyde, which is at the diverging point for further oxidation to CO2 for energy source and assimilation for biosynthesis. There are three pathways that convert formaldehyde to C2 or C3 compounds: serine pathway, ribulose monophosphate pathway, and xylulose monophosphate pathway. The first two pathways are found in prokaryotes and the third is found in yeast. As a special case of methylotrophs, various amines can be used as carbon sources in trimethylamine metabolism.

[Modules complete in this genome]
Serine biosynthesis, glycerate-3P => serine (M00020)

[Related pathways]
Glycolysis / Gluconeogenesis; Pentose phosphate pathway; Glycine, serine and threonine metabolism; Lysine biosynthesis; Glyoxylate and dicarboxylate metabolism; Other carbon fixation pathways; Riboflavin metabolism; Folate biosynthesis; Nitrogen metabolism; Sulfur metabolism
